Organism: Homo sapiens
Category: Metabolite Pathway / Metabolic

## Summary
A triglyceride (TG, triacylglycerol, TAG, or triacylglyceride) is an ester derived from glycerol and three fatty acids. Triglycerides are the main constituents of body fat in humans and other animals, as well as vegetable fat. They are also present in the blood to enable the bidirectional transference of adipose fat and blood glucose from the liver, and are a major component of human skin oils. (Wikipedia) De novo biosynthesis of triglycerides is also known as the phosphatidic acid pathway, and it is mainly associated with the liver and adipose tissue. All membrane-localized enzymes are coloured dark green in the image. First, dihydroxyacetone phosphate (or glycerone phosphate) from glycolysis is used by the cytosolic enzyme glycerol-3-phosphate dehydrogenase [NAD(+)] to synthesize sn-glycerol 3-phosphate. Second, the mitochondrial outer membrane enzyme glycerol-3-phosphate acyltransferase esterifies an acyl-group to the sn-1 position of sn-glycerol 3-phosphate to form 1-acyl-sn-glycerol 3-phosphate (lysophosphatidic acid or LPA). The next three steps are localized to the endoplasmic reticulum membrane. The enzyme 1-acyl-sn-glycerol-3-phosphate acyltransferase converts LPA into phosphatidic acid (1,2-diacyl-sn-glycerol 3-phosphate) by esterifying an acyl-group to the sn-2 position of the glycerol backbone. Next, magnesium-dependent phosphatidate phosphatase catalyzes the conversion of phosphatidic acid into diacylglycerol. Last, the enzyme diacylglycerol O-acyltransferase synthesizes triacylglycerol from diacylglycerol and a fatty acyl-CoA.

## Reactions and transport
1. NADH + Dihydroxyacetone phosphate + Hydrogen Ion => NAD + Glycerol 3-phosphate; enzyme: Glycerol-3-phosphate dehydrogenase [NAD(+)], cytoplasmic (GPD1)
2. Linoleoyl-CoA + Glycerol 3-phosphate => Coenzyme A + LPA(18:2(9Z,12Z)/0:0); enzyme: Glycerol-3-phosphate acyltransferase 1, mitochondrial (GPAM)
3. Osbondoyl-CoA + LPA(18:2(9Z,12Z)/0:0) => Coenzyme A + PA(18:2(9Z,12Z)/22:5(4Z,7Z,10Z,13Z,16Z)); enzyme: 1-acyl-sn-glycerol-3-phosphate acyltransferase alpha (AGPAT1)
4. Water + PA(18:2(9Z,12Z)/22:5(4Z,7Z,10Z,13Z,16Z)) => DG(18:2(9Z,12Z)/22:5(4Z,7Z,10Z,13Z,16Z)/0:0) + Phosphate; enzyme: Phosphatidate phosphatase LPIN1 (LPIN1)
5. DG(18:2(9Z,12Z)/22:5(4Z,7Z,10Z,13Z,16Z)/0:0) + Stearidonoyl-CoA => Coenzyme A + TG(18:2(9Z,12Z)/22:5(4Z,7Z,10Z,13Z,16Z)/18:4(6Z,9Z,12Z,15Z)); enzyme: Diacylglycerol O-acyltransferase 1 (DGAT1)

## Linked pathways
Glycolysis via Dihydroxyacetone phosphate

## Proteins
Glycerol-3-phosphate acyltransferase 1, mitochondrial (GPAM, Q9HCL2); Glycerol-3-phosphate dehydrogenase [NAD(+)], cytoplasmic (GPD1, P21695); 1-acyl-sn-glycerol-3-phosphate acyltransferase alpha (AGPAT1, Q99943); Diacylglycerol O-acyltransferase 1 (DGAT1, O75907); Phosphatidate phosphatase LPIN1 (LPIN1, Q14693)

## Metabolites
Coenzyme A; DG(18:2(9Z,12Z)/22:5(4Z,7Z,10Z,13Z,16Z)/0:0); Dihydroxyacetone phosphate; Glycerol 3-phosphate; Hydrogen Ion; LPA(18:2(9Z,12Z)/0:0); Linoleoyl-CoA; NAD; NADH; Osbondoyl-CoA; PA(18:2(9Z,12Z)/22:5(4Z,7Z,10Z,13Z,16Z)); Phosphate; Stearidonoyl-CoA; TG(18:2(9Z,12Z)/22:5(4Z,7Z,10Z,13Z,16Z)/18:4(6Z,9Z,12Z,15Z)); Water

## References
PMID 18238778, PMID 21873652, PMID 16214399, PMID 8944226, PMID 24549054, PMID 7772607, PMID 14702039, PMID 17974005

Pathway: De Novo Triacylglycerol Biosynthesis TG(18:2(9Z,12Z)/22:5(4Z,7Z,10Z,13Z,16Z)/18:4(6Z,9Z,12Z,15Z)) (SMP0024347, PW025222)